Thiamine metabolism in an organism or community that the file does not name
Subsystem of SRR9220303.asm1 (Gibbons-Lab/2021_microbiome_course_data), a genome-scale metabolic model of an organism or community that the file does not name. It holds 4 reactions and 2 genes.
The model file names no subsystems; reactions are grouped by the subsystem or pathway that their identifiers have in BiGG, VMH, KEGG or MetaCyc, so a group may be only a fragment of its pathway.

1. 4 amino 5 hydroxymethyl 2 methylpyrimidine synthetase (AHMMPS)
   5-amino-1-(5-phospho-D-ribosyl)imidazole + 2 H+ => 4-Amino-5-hydroxymethyl-2-methylpyrimidine + Glycolaldehyde + Phosphate  (cytosol)
   Genes: k141_43_80

2. Thiamin phosphatase (THMP), EC 3.1.3.2
   H2O + Thiamin monophosphate => Phosphate + Thiamin  (cytosol)

3. Thiaminase (TMN), EC 3.5.99.2
   H2O + Thiamin => 4-Amino-5-hydroxymethyl-2-methylpyrimidine + 4-Methyl-5-(2-hydroxyethyl)-thiazole + H+  (cytosol)

4. Thiazole synthesis from xylulose (THZSN_1)
   L-Cysteine + 1-deoxy-D-xylulose + Oxidized ferredoxin + L-Tyrosine => 4-Hydroxy-benzyl alcohol + 4-Methyl-5-(2-hydroxyethyl)-thiazole + CO2 + Reduced ferredoxin + H2O + 2 H+ + Ammonium + Pyruvate  (cytosol)
   Genes: k141_75_62